Reactions with no subsystem in an organism or community that the file does not name (part 1 of 2)
Subsystem of Anaerococcus_3 (cgj-tang/MAMBO_MCMC_run), a genome-scale metabolic model of an organism or community that the file does not name. It holds 274 reactions and 175 genes.

reaction | equation | compartment | EC | gene rule | PMID
Lysophospholipase L2 (2-acylglycerophosphoglycerol, n-C18:1) | H2O + 2-Acyl-sn-glycero-3-phosphoglycerol octadec-11-enoyl ⇌ H+ + Glycerophosphoglycerol + octadecenoate | cytosol_0 | 3.1.1.5 | kb|g.1980.peg.957 | -
Lysophospholipase L1 (2-acylglycerophosphoglycerol, n-C16:1) (periplasm) | H2O + 1-Acyl-sn-glycero-3-phosphoglycerol hexadec-9-enoyl ⇌ H+ + Glycerophosphoglycerol + hexadecenoate | cytosol_0 | 3.1.1.5 | kb|g.1980.peg.957 | -
Lysophospholipase L1 (2-acylglycerophosphoglycerol, n-C18:1) (periplasm) | H2O + 1-Acyl-sn-glycero-3-phosphoglycerol octadec-11-enoyl ⇌ H+ + Glycerophosphoglycerol + octadecenoate | cytosol_0 | 3.1.1.5 | kb|g.1980.peg.957 | -
Lysophospholipase L1 (2-acylglycerophosphoglycerol, n-C14:1) (periplasm) | H2O + 1-Acyl-sn-glycero-3-phosphoglycerol tetradec-7-enoyl ⇌ H+ + Glycerophosphoglycerol + tetradecenoate | cytosol_0 | 3.1.1.5 | kb|g.1980.peg.957 | -
Glycerophosphodiester phosphodiesterase (Glycerophosphoglycerol) | H2O + Glycerophosphoglycerol ⇌ Glycerol-3-phosphate + Glycerol | cytosol_0 | 3.1.4.46 | kb|g.1980.peg.1253 | -
Lysophospholipase L1 (2-acylglycerophosphotidate, n-C16:1) (periplasm) | H2O + 1-hexadec-9-enoyl-sn-glycerol 3-phosphate ⇌ H+ + Glycerol-3-phosphate + hexadecenoate | cytosol_0 | 3.1.1.5 | kb|g.1980.peg.957 | -
Lysophospholipase L2 (2-acylglycerophosphotidate, n-C18:1) | H2O + 2-octadec-11-enoyl-sn-glycerol 3-phosphate ⇌ H+ + Glycerol-3-phosphate + octadecenoate | cytosol_0 | 3.1.1.5 | kb|g.1980.peg.957 | -
isoheptadecanoyl-CDPdiacylglycerol:sn-glycerol-3-phosphate 3-phosphatidyltransferase | Glycerol-3-phosphate + CDP-1,2-diisoheptadecanoylglycerol ⇌ CMP + Diisoheptadecanoylphosphatidylglycerophosphate | cytosol_0 | 2.7.8.5 | kb|g.1980.peg.506 | -
isoheptadecanoyl-Phosphatidylglycerophosphate phosphohydrolase | H2O + Diisoheptadecanoylphosphatidylglycerophosphate → Phosphate + H+ + Diisoheptadecanoylphosphatidylglycerol | cytosol_0 | 3.1.3.27 | unknown gene | -
isoheptadecanoyl-cardiolipin synthase | 2 Diisoheptadecanoylphosphatidylglycerol ⇌ Glycerol + Isoheptadecanoylcardiolipin (B. subtilis) | cytosol_0 | - | kb|g.1980.peg.352 | -
isopentadecanoyl-cardiolipin synthase | 2 Diisopentadecanoylphosphatidylglycerol ⇌ Glycerol + Isopentadecanoylcardiolipin (B. subtilis) | cytosol_0 | - | kb|g.1980.peg.352 | -
palmitoyl-cardiolipin synthase | 2 Phosphatidylglycerol dihexadecanoyl ⇌ Glycerol + Palmitoylcardiolipin (B. subtilis) | cytosol_0 | - | kb|g.1980.peg.352 | -
anteisoheptadecanoyl-cardiolipin synthase | 2 Dianteisoheptadecanoylphosphatidylglycerol ⇌ Glycerol + Anteisoheptadecanoylcardiolipin (B. subtilis) | cytosol_0 | - | kb|g.1980.peg.352 | -
anteisopentadecanoyl-cardiolipin synthase | 2 Dianteisopentadecanoylphosphatidylglycerol ⇌ Glycerol + Anteisopentadecanoylcardiolipin (B. subtilis) | cytosol_0 | - | kb|g.1980.peg.352 | -
myristoyl-cardiolipin synthase | 2 Phosphatidylglycerol ditetradecanoyl ⇌ Glycerol + Myristoylcardiolipin (B. subtilis) | cytosol_0 | - | kb|g.1980.peg.352 | -
isohexadecanoyl-cardiolipin synthase | 2 Diisohexadecanoylphosphatidylglycerol ⇌ Glycerol + Isohexadecanoylcardiolipin (B. subtilis) | cytosol_0 | - | kb|g.1980.peg.352 | -
isotetradecanoyl-cardiolipin synthase | 2 Diisotetradecanoylphosphatidylglycerol ⇌ Glycerol + Isotetradecanoylcardiolipin (B. subtilis) | cytosol_0 | - | kb|g.1980.peg.352 | -
stearoyl-cardiolipin synthase | 2 Phosphatidylglycerol dioctadecanoyl ⇌ Glycerol + Stearoylcardiolipin (B. subtilis) | cytosol_0 | - | kb|g.1980.peg.352 | -
GramPositiveBiomass auto biomass | 37.16 H2O + 41.2914 ATP + 0.00793966 NAD + 0.00793966 NADP + 0.00793966 CoA + 0.00793966 FAD + 0.00793966 Pyridoxal phosphate + 0.00793966 S-Adenosyl-L-methionine + 0.261005 L-Glutamate + 0.00793966 Heme + 0.00793966 Mn2+ + 0.409331 Glycine + 0.00793966 Zn2+ + 0.267561 L-Alanine + 0.0424026 GTP + 0.323695 L-Lysine + 0.148326 L-Aspartate + 0.00793966 GSH + 0.00793966 Sulfate + 0.193398 L-Arginine + 0.0261242 CTP + 0.261005 L-Glutamine + 0.216753 L-Serine + 0.00793966 TPP + 0.00793966 Cu2+ + 0.113498 L-Methionine + 0.0282247 UTP + 0.00793966 Ca2+ + 0.0544956 L-Tryptophan + 0.176189 L-Phenylalanine + 0.11104 L-Tyrosine + 0.056954 L-Cysteine + 0.00793966 Tetrahydrofolate + 0.00793966 Cl- + 0.34746 L-Leucine + 0.0176107 dATP + 0.00793966 Putrescine + 0.0819482 L-Histidine + 0.161028 L-Proline + 0.148326 L-Asparagine + 0.00793966 Co2+ + 0.307716 L-Valine + 0.186842 L-Threonine + 0.00793966 Calomide + 0.00793966 10-Formyltetrahydrofolate + 0.00793966 K+ + 0.00793966 Riboflavin + 0.009267 dGTP + 0.00793966 Mg + 0.00793966 Spermidine + 0.270429 L-Isoleucine + 0.00793966 5-Methyltetrahydrofolate + 0.009267 dCTP + 0.0176107 TTP + 0.00793966 Siroheme + 0.00180606 Bactoprenyl diphosphate + 0.00793966 Fe2+ + 0.00793966 fe3 + 0.00180606 tcam + 0.00793966 ACP + 0.00793966 2-Demethylmenaquinone 8 + 0.00793966 Menaquinone 8 + 0.00858713 phosphatidylethanolamine dioctadecanoyl + 0.00858713 Phosphatidylglycerol dioctadecanoyl + 0.00793966 Ubiquinone-8 + 0.00180606 Peptidoglycan polymer (n subunits) + 0.00180606 glycerol teichoic acid (n=45), linked, unsubstituted + 0.00180606 glycerol teichoic acid (n=45), linked, D-ala substituted + 0.00180606 glycerol teichoic acid (n=45), linked, glucose substituted + 0.00858713 Diisoheptadecanoylphosphatidylethanolamine + 0.00858713 Dianteisoheptadecanoylphosphatidylethanolamine + 0.00858713 Diisoheptadecanoylphosphatidylglycerol + 0.00858713 Dianteisoheptadecanoylphosphatidylglycerol + 0.00180606 Stearoyllipoteichoic acid (n=24), linked, unsubstituted + 0.00180606 Isoheptadecanoyllipoteichoic acid (n=24), linked, unsubstituted + 0.00180606 Anteisoheptadecanoyllipoteichoic acid (n=24), linked, unsubstituted + 0.00180606 Stearoyllipoteichoic acid (n=24), linked, glucose substituted + 0.00180606 Isoheptadecanoyllipoteichoic acid (n=24), linked, glucose substituted + 0.00180606 Anteisoheptadecanoyllipoteichoic acid (n=24), linked, glucose substituted + 0.00180606 Stearoyllipoteichoic acid (n=24), linked, N-acetyl-D-glucosamine + 0.00180606 Isoheptadecanoyllipoteichoic acid (n=24), linked, N-acetyl-D-glucosamine + 0.00180606 Anteisoheptadecanoyllipoteichoic acid (n=24), linked, N-acetyl-D-glucosamine + 0.00180606 Stearoyllipoteichoic acid (n=24), linked, D-alanine substituted + 0.00180606 Isoheptadecanoyllipoteichoic acid (n=24), linked, D-alanine substituted + 0.00180606 Anteisoheptadecanoyllipoteichoic acid (n=24), linked, D-alanine substituted + 0.00858713 Stearoylcardiolipin (B. subtilis) + 0.00858713 Isoheptadecanoylcardiolipin (B. subtilis) + 0.00858713 Anteisoheptadecanoylcardiolipin (B. subtilis) + Protein biosynthesis + DNA replication + RNA transcription → 41.257 ADP + 41.2491 Phosphate + 0.184902 PPi + 41.257 H+ + 0.00793966 Dimethylbenzimidazole + 0.00793966 Cobinamide + Biomass + 0.00793966 apo-ACP + 0.00722423 Peptidoglycan polymer (n-1 subunits) | cytosol_0 | - | - | -
Peptidoglycan subunit synthesis | Undecaprenyl-diphospho-N-acetylmuramoyl--N-acetylglucosamine-L-ala-D-glu-meso-2-6-diaminopimeloyl-D-ala-D-ala + Peptidoglycan polymer (n-1 subunits) ⇌ Bactoprenyl diphosphate + Peptidoglycan polymer (n subunits) | cytosol_0 | - | kb|g.1980.peg.160 | -
Teichoic acid (glucose substituted) export | Prenol-45n teichoic acid-glucose substituted + Peptidoglycan polymer (n-1 subunits) → Undecaprenylphosphate + glycerol teichoic acid (n=45), linked, glucose substituted | cytosol_0 | 3.6.3.40 | unknown gene | -
Teichoic acid (unsubstituted) export | Prenol-45n teichoic acid + Peptidoglycan polymer (n-1 subunits) → Undecaprenylphosphate + glycerol teichoic acid (n=45), linked, unsubstituted | cytosol_0 | 3.6.3.40 | unknown gene | -
Teichoic acid (D-alanine substituted) export | Prenol-45n teichoic acid-alanine substituted + Peptidoglycan polymer (n-1 subunits) → Undecaprenylphosphate + glycerol teichoic acid (n=45), linked, D-ala substituted | cytosol_0 | 3.6.3.40 | unknown gene | -
anteisoheptadecanoyl-glycerol-3-phosphate O-acyltransferase | Glycerol-3-phosphate + fa12coa → CoA + 1-anteisoheptadecanoyl-sn-glycerol 3-phosphate | cytosol_0 | 2.3.1.15 | (kb|g.1980.peg.1935) and (kb|g.1980.peg.1115) | -
anteisoheptadecanoyl-1-acylglycerol-3-phosphate O-acyltransferase | fa12coa + 1-anteisoheptadecanoyl-sn-glycerol 3-phosphate → CoA + 1,2-dianteisoheptadecanoyl-sn-glycerol 3-phosphate | cytosol_0 | 2.3.1.51 | kb|g.1980.peg.1233 | -
anteisoheptadecanoyl-phosphatidate cytidylyltransferase | CTP + 1,2-dianteisoheptadecanoyl-sn-glycerol 3-phosphate ⇌ PPi + CDP-1,2-dianteisoheptadecanoylglycerol | cytosol_0 | 2.7.7.41 | kb|g.1980.peg.839 | -
anteisoheptadecanoyl-CDPdiacylglycerol:sn-glycerol-3-phosphate 3-phosphatidyltransferase | Glycerol-3-phosphate + CDP-1,2-dianteisoheptadecanoylglycerol ⇌ CMP + Dianteisoheptadecanoylphosphatidylglycerophosphate | cytosol_0 | 2.7.8.5 | kb|g.1980.peg.506 | -
anteisoheptadecanoyl-Phosphatidylglycerophosphate phosphohydrolase | H2O + Dianteisoheptadecanoylphosphatidylglycerophosphate → Phosphate + H+ + Dianteisoheptadecanoylphosphatidylglycerol | cytosol_0 | 3.1.3.27 | unknown gene | -
anteisoheptadecanoyl-CDPdiacylglycerol-serine O-phosphatidyltransferase | L-Serine + CDP-1,2-dianteisoheptadecanoylglycerol → CMP + H+ + Dianteisoheptadecanoylphosphatidylserine | cytosol_0 | 2.7.8.8 | unknown gene | -
anteisoheptadecanoyl-phosphatidylserine decarboxylase | 2 H+ + Dianteisoheptadecanoylphosphatidylserine → CO2 + Dianteisoheptadecanoylphosphatidylethanolamine | cytosol_0 | 4.1.1.65 | unknown gene | -
anteisoheptadecanoyl-phosphatidic acid phosphatase | H2O + 1,2-dianteisoheptadecanoyl-sn-glycerol 3-phosphate → Phosphate + H+ + 1,2-Dianteisoheptadecanoyl-sn-glycerol | cytosol_0 | 3.1.3.4 | unknown gene | -
anteisoheptadecanoyl-UDP-glucosyltransferase (monoglucosyl) | UDP-glucose + 1,2-Dianteisoheptadecanoyl-sn-glycerol → UDP + Monoglucosyl-1,2 dianteisoheptadecanoylglycerol | cytosol_0 | - | unknown gene | -
anteisoheptadecanoyl-UDP-glucosyltransferase (diglucosyl) | UDP-glucose + Monoglucosyl-1,2 dianteisoheptadecanoylglycerol → UDP + Diglucosyl-1,2 dianteisoheptadecanoylglycerol | cytosol_0 | - | unknown gene | -
anteisoheptadecanoyl-lipoteichoic acid synthesis (n=24), linked, unsubstituted | 24 CDPglycerol + Diglucosyl-1,2 dianteisoheptadecanoylglycerol → 24 CMP + Anteisoheptadecanoyllipoteichoic acid (n=24), linked, unsubstituted | cytosol_0 | 2.7.8.12 | unknown gene | -
anteisoheptadecanoyl-lipoteichoic acid synthesis (n=24), linked, glucose substituted | 24 UDP-glucose + Anteisoheptadecanoyllipoteichoic acid (n=24), linked, unsubstituted → 24 UDP + Anteisoheptadecanoyllipoteichoic acid (n=24), linked, glucose substituted | cytosol_0 | 2.4.1.52 | unknown gene | -
anteisoheptadecanoyl-lipoteichoic acid synthesis (n=24), linked, N-acetylglucosamine substituted | 24 UDP-N-acetylglucosamine + Anteisoheptadecanoyllipoteichoic acid (n=24), linked, unsubstituted → 24 UDP + Anteisoheptadecanoyllipoteichoic acid (n=24), linked, N-acetyl-D-glucosamine | cytosol_0 | 2.7.8.- | unknown gene | -
anteisoheptadecanoyl-lipoteichoic acid synthesis (n=24), unlinked, D-alanine substituted | 24 ATP + 24 D-Alanine + Anteisoheptadecanoyllipoteichoic acid (n=24), linked, unsubstituted → 24 PPi + 24 AMP + Anteisoheptadecanoyllipoteichoic acid (n=24), linked, D-alanine substituted | cytosol_0 | - | unknown gene | -
Lysophospholipase L2 (2-acylglycerophosphotidate, n-C18:0) | H2O + 2-octadecanoyl-sn-glycerol 3-phosphate ⇌ H+ + Glycerol-3-phosphate + ocdca | cytosol_0 | 3.1.1.5 | kb|g.1980.peg.957 | -
myristoyl-glycerol-3-phosphate O-acyltransferase | Glycerol-3-phosphate + Myristoyl-CoA → CoA + 1-tetradecanoyl-sn-glycerol 3-phosphate | cytosol_0 | 2.3.1.15 | (kb|g.1980.peg.1935) and (kb|g.1980.peg.1115) | -
myristoyl-1-acylglycerol-3-phosphate O-acyltransferase | Myristoyl-CoA + 1-tetradecanoyl-sn-glycerol 3-phosphate → CoA + 1,2-ditetradecanoyl-sn-glycerol 3-phosphate | cytosol_0 | 2.3.1.51 | kb|g.1980.peg.1233 | -
CDP-diacylglycerol synthetase (n-C14:0) | CTP + 1,2-ditetradecanoyl-sn-glycerol 3-phosphate ⇌ PPi + CDP-1,2-ditetradecanoylglycerol | cytosol_0 | 2.7.7.41 | kb|g.1980.peg.839 | -
Phosphatidylglycerol synthase (n-C14:0) | Glycerol-3-phosphate + CDP-1,2-ditetradecanoylglycerol ⇌ CMP + Phosphatidylglycerophosphate ditetradecanoyl | cytosol_0 | 2.7.8.5 | kb|g.1980.peg.506 | -
Lysophospholipase L1 (2-acylglycerophosphotidate, n-C14:0) (periplasm) | H2O + 1-tetradecanoyl-sn-glycerol 3-phosphate ⇌ H+ + Glycerol-3-phosphate + Myristic acid | cytosol_0 | 3.1.1.5 | kb|g.1980.peg.957 | -
glycerol-3-phosphate acyltransferase (C16:0) | Glycerol-3-phosphate + Palmitoyl-ACP → ACP + 1-hexadecanoyl-sn-glycerol 3-phosphate | cytosol_0 | 2.3.1.15 | (kb|g.1980.peg.1935) and (kb|g.1980.peg.1115) | -
glycerol-3-phosphate acyltransferase (C18:0) | Glycerol-3-phosphate + Octadecanoyl-ACP ⇌ ACP + 1-octadecanoyl-sn-glycerol 3-phosphate | cytosol_0 | 2.3.1.15 | (kb|g.1980.peg.1935) and (kb|g.1980.peg.1115) | -
3-methylbutanoyl-CoA:[acyl-carrier-protein] transferase | Isovaleryl-CoA + ACP → CoA + isovaleryl-ACP | cytosol_0 | 2.3.1.0 | unknown gene | -
3-methylbutanoyl-ACP:malonyl-[acyl-carrier-protein] C-acyltransferase (decarboxylating) | H+ + Malonyl-acyl-carrierprotein- + isovaleryl-ACP → CO2 + ACP + 5-methyl-3-oxo-hexanoyl-ACP | cytosol_0 | 2.3.1.0 | unknown gene | -
C180SN | 8 H2O + 16 NADP + 7 CO2 + 7 ACP + Octadecanoyl-ACP → 16 NADPH + 23 H+ + Acetoacetyl-ACP + 7 Malonyl-acyl-carrierprotein- | cytosol_0 | - | unknown gene | -
13-methyl-tetra-decanoyl-ACP:malonyl-[acyl-carrier-protein] C-acyltransferase (decarboxylating) | H+ + Malonyl-acyl-carrierprotein- + 13-methyl-tetra-decanoyl-ACP → CO2 + ACP + 15-methyl-3-oxo-hexa-decanoyl-ACP | cytosol_0 | 2.3.1.0 | unknown gene | -
2-methylbutanoyl-CoA:[acyl-carrier-protein] transferase | 2-Methylbutyryl-CoA + ACP → CoA + 2-methylbutyryl-ACP | cytosol_0 | 2.3.1.0 | unknown gene | -
4-methyl-3-oxo-hexanoyl-ACP:malonyl-[acyl-carrier-protein] C-acyltransferase (decarboxylating) | H+ + Malonyl-acyl-carrierprotein- + 2-methylbutyryl-ACP → CO2 + ACP + 4-methyl-3-oxo-hexanoyl-ACP | cytosol_0 | 2.3.1.0 | unknown gene | -
4-methyl-3-oxo-hexanoyl-ACP:NADP+ oxidoreductase | NADPH + H+ + 4-methyl-3-oxo-hexanoyl-ACP ⇌ NADP + 4-methyl-3-hydroxy-hexanoyl-ACP | cytosol_0 | 1.1.1.0 | (kb|g.1980.peg.799) or (kb|g.1980.peg.963) or (kb|g.1980.peg.458) | -
4-methyl-3-hydroxy-hexanoyl-ACP hydro-lyase | 4-methyl-3-hydroxy-hexanoyl-ACP → H2O + 4-methyl-trans-hex-2-enoyl-ACP | cytosol_0 | 4.2.1.0 | unknown gene | -
4-methyl-trans-hex-2-enoyl-ACP:NADP+ oxidoreductase (A-specific) | NADPH + H+ + 4-methyl-trans-hex-2-enoyl-ACP → NADP + 4-methyl-hexanoyl-ACP | cytosol_0 | 1.3.1.0 | unknown gene | -
4-methyl-hexanoyl-ACP:malonyl-[acyl-carrier-protein] C-acyltransferase (decarboxylating) | H+ + Malonyl-acyl-carrierprotein- + 4-methyl-hexanoyl-ACP → CO2 + ACP + 6-methyl-3-oxo-octanoyl-ACP | cytosol_0 | 2.3.1.0 | unknown gene | -
6-methyl-3-oxo-octanoyl-ACP:NADP+ oxidoreductase | NADPH + H+ + 6-methyl-3-oxo-octanoyl-ACP ⇌ NADP + 6-methyl-3-hydroxy-octanoyl-ACP | cytosol_0 | 1.1.1.0 | (kb|g.1980.peg.799) or (kb|g.1980.peg.963) or (kb|g.1980.peg.458) | -
6-methyl-3-hydroxy-octanoyl-ACP hydro-lyase | 6-methyl-3-hydroxy-octanoyl-ACP → H2O + 6-methyl-trans-oct-2-enoyl-ACP | cytosol_0 | 4.2.1.0 | unknown gene | -
6-methyl-trans-oct-2-enoyl-ACP:NAD+ oxidoreductase (A-specific) | NADH + H+ + 6-methyl-trans-oct-2-enoyl-ACP → NAD + 6-methyl-octanoyl-ACP | cytosol_0 | 1.3.1.0 | unknown gene | -
6-methyl-octanoyl-ACP:malonyl-[acyl-carrier-protein] C-acyltransferase (decarboxylating) | H+ + Malonyl-acyl-carrierprotein- + 6-methyl-octanoyl-ACP → CO2 + ACP + 8-methyl-3-oxo-decanoyl-ACP | cytosol_0 | 2.3.1.0 | unknown gene | -
8-methyl-3-oxo-decanoyl-ACP:NADP+ oxidoreductase | NADPH + H+ + 8-methyl-3-oxo-decanoyl-ACP ⇌ NADP + 8-methyl-3-hydroxy-decanoyl-ACP | cytosol_0 | 1.1.1.0 | (kb|g.1980.peg.799) or (kb|g.1980.peg.963) or (kb|g.1980.peg.458) | -
8-methyl-3-hydroxy-decanoyl-ACP hydro-lyase | 8-methyl-3-hydroxy-decanoyl-ACP → H2O + 8-methyl-trans-dec-2-enoyl-ACP | cytosol_0 | 4.2.1.0 | unknown gene | -
8-methyl-trans-dec-2-enoyl-ACP:NADP+ oxidoreductase (A-specific) | NADPH + H+ + 8-methyl-trans-dec-2-enoyl-ACP → NADP + 8-methyl-decanoyl-ACP | cytosol_0 | 1.3.1.0 | unknown gene | -
8-methyl-decanoyl-ACP:malonyl-[acyl-carrier-protein] C-acyltransferase (decarboxylating) | H+ + Malonyl-acyl-carrierprotein- + 8-methyl-decanoyl-ACP → CO2 + ACP + 10-methyl-3-oxo-dodecanoyl-ACP | cytosol_0 | 2.3.1.0 | unknown gene | -
10-methyl-3-oxo-dodecanoyl-ACP:NADP+ oxidoreductase | NADPH + H+ + 10-methyl-3-oxo-dodecanoyl-ACP ⇌ NADP + 10-methyl-3-hydroxy-dodecanoyl-ACP | cytosol_0 | 1.1.1.0 | (kb|g.1980.peg.799) or (kb|g.1980.peg.963) or (kb|g.1980.peg.458) | -
10-methyl-3-hydroxy-dodecanoyl-ACP hydro-lyase | 10-methyl-3-hydroxy-dodecanoyl-ACP → H2O + 10-methyl-trans-dodec-2-enoyl-ACP | cytosol_0 | 4.2.1.0 | unknown gene | -
10-methyl-trans-dodec-2-enoyl-ACP:NADP+ oxidoreductase (A-specific) | NADPH + H+ + 10-methyl-trans-dodec-2-enoyl-ACP → NADP + 10-methyl-dodecanoyl-ACP | cytosol_0 | 1.3.1.0 | unknown gene | -
10-methyl-dodecanoyl-ACP:malonyl-[acyl-carrier-protein] C-acyltransferase (decarboxylating) | H+ + Malonyl-acyl-carrierprotein- + 10-methyl-dodecanoyl-ACP → CO2 + ACP + 12-methyl-3-oxo-tetra-decanoyl-ACP | cytosol_0 | 2.3.1.0 | unknown gene | -
12-methyl-3-oxo-tetra-decanoyl-ACP:NADP+ oxidoreductase | NADPH + H+ + 12-methyl-3-oxo-tetra-decanoyl-ACP ⇌ NADP + 12-methyl-3-hydroxy-tetra-decanoyl-ACP | cytosol_0 | 1.1.1.0 | (kb|g.1980.peg.799) or (kb|g.1980.peg.963) or (kb|g.1980.peg.458) | -
12-methyl-3-hydroxy-tetra-decanoyl-ACP hydro-lyase | 12-methyl-3-hydroxy-tetra-decanoyl-ACP → H2O + 12-methyl-trans-tetra-dec-2-enoyl-ACP | cytosol_0 | 4.2.1.0 | unknown gene | -
12-methyl-trans-tetra-dec-2-enoyl-ACP:NADP+ oxidoreductase (A-specific) | NADPH + H+ + 12-methyl-trans-tetra-dec-2-enoyl-ACP → NADP + 12-methyl-tetra-decanoyl-ACP | cytosol_0 | 1.3.1.0 | unknown gene | -
12-methyl-tetra-decanoyl-ACP:malonyl-[acyl-carrier-protein] C-acyltransferase (decarboxylating) | H+ + Malonyl-acyl-carrierprotein- + 12-methyl-tetra-decanoyl-ACP → CO2 + ACP + 14-methyl-3-oxo-hexa-decanoyl-ACP | cytosol_0 | 2.3.1.0 | unknown gene | -
14-methyl-3-oxo-hexa-decanoyl-ACP:NADP+ oxidoreductase | NADPH + H+ + 14-methyl-3-oxo-hexa-decanoyl-ACP ⇌ NADP + 14-methyl-3-hydroxy-hexa-decanoyl-ACP | cytosol_0 | 1.1.1.0 | (kb|g.1980.peg.799) or (kb|g.1980.peg.963) or (kb|g.1980.peg.458) | -
14-methyl-3-hydroxy-hexa-decanoyl-ACP hydro-lyase | 14-methyl-3-hydroxy-hexa-decanoyl-ACP → H2O + 14-methyl-trans-hexa-dec-2-enoyl-ACP | cytosol_0 | 4.2.1.0 | unknown gene | -
14-methyl-trans-hexa-dec-2-enoyl-ACP:NADP+ oxidoreductase (A-specific) | NADPH + H+ + 14-methyl-trans-hexa-dec-2-enoyl-ACP → NADP + 14-methyl-hexa-decanoyl-ACP | cytosol_0 | 1.3.1.0 | unknown gene | -
14-methyl-hexa-decanoyl-ACP:[acyl-carrier-protein] transferase | CoA + 14-methyl-hexa-decanoyl-ACP → fa12coa + ACP | cytosol_0 | 2.3.1.0 | unknown gene | -
15-methyl-3-oxo-hexa-decanoyl-ACP:NADP+ oxidoreductase | NADPH + H+ + 15-methyl-3-oxo-hexa-decanoyl-ACP ⇌ NADP + 15-methyl-3-hydroxy-hexa-decanoyl-ACP | cytosol_0 | 1.1.1.0 | (kb|g.1980.peg.799) or (kb|g.1980.peg.963) or (kb|g.1980.peg.458) | -
15-methyl-3-hydroxy-hexa-decanoyl-ACP hydro-lyase | 15-methyl-3-hydroxy-hexa-decanoyl-ACP → H2O + 15-methyl-trans-hexa-dec-2-enoyl-ACP | cytosol_0 | 4.2.1.0 | unknown gene | -
15-methyl-trans-hexa-dec-2-enoyl-ACP:NADP+ oxidoreductase (A-specific) | NADPH + H+ + 15-methyl-trans-hexa-dec-2-enoyl-ACP → NADP + 15-methyl-hexa-decanoyl-ACP | cytosol_0 | 1.3.1.0 | unknown gene | -
15-methyl-hexa-decanoyl-ACP:[acyl-carrier-protein] transferase | CoA + 15-methyl-hexa-decanoyl-ACP → fa11coa + ACP | cytosol_0 | 2.3.1.0 | unknown gene | -
isoheptadecanoyl-1-acylglycerol-3-phosphate O-acyltransferase | fa11coa + 1-isoheptadecanoyl-sn-glycerol 3-phosphate → CoA + 1,2-diisoheptadecanoyl-sn-glycerol 3-phosphate | cytosol_0 | 2.3.1.51 | kb|g.1980.peg.1233 | -
isoheptadecanoyl-phosphatidate cytidylyltransferase | CTP + 1,2-diisoheptadecanoyl-sn-glycerol 3-phosphate ⇌ PPi + CDP-1,2-diisoheptadecanoylglycerol | cytosol_0 | 2.7.7.41 | kb|g.1980.peg.839 | -
isoheptadecanoyl-CDPdiacylglycerol-serine O-phosphatidyltransferase | L-Serine + CDP-1,2-diisoheptadecanoylglycerol → CMP + H+ + Diisoheptadecanoylphosphatidylserine | cytosol_0 | 2.7.8.8 | unknown gene | -
isoheptadecanoyl-phosphatidylserine decarboxylase | 2 H+ + Diisoheptadecanoylphosphatidylserine → CO2 + Diisoheptadecanoylphosphatidylethanolamine | cytosol_0 | 4.1.1.65 | unknown gene | -
isoheptadecanoyl-phosphatidic acid phosphatase | H2O + 1,2-diisoheptadecanoyl-sn-glycerol 3-phosphate → Phosphate + H+ + 1,2-Diisoheptadecanoyl-sn-glycerol | cytosol_0 | 3.1.3.4 | unknown gene | -
isoheptadecanoyl-UDP-glucosyltransferase (monoglucosyl) | UDP-glucose + 1,2-Diisoheptadecanoyl-sn-glycerol → UDP + Monoglucosyl-1,2 diisoheptadecanoylglycerol | cytosol_0 | - | unknown gene | -
isoheptadecanoyl-UDP-glucosyltransferase (diglucosyl) | UDP-glucose + Monoglucosyl-1,2 diisoheptadecanoylglycerol → UDP + Diglucosyl-1,2 diisoheptadecanoylglycerol | cytosol_0 | - | unknown gene | -
isoheptadecanoyl-lipoteichoic acid synthesis (n=24), linked, unsubstituted | 24 CDPglycerol + Diglucosyl-1,2 diisoheptadecanoylglycerol → 24 CMP + Isoheptadecanoyllipoteichoic acid (n=24), linked, unsubstituted | cytosol_0 | 2.7.8.12 | unknown gene | -
isoheptadecanoyl-lipoteichoic acid synthesis (n=24), unlinked, D-alanine substituted | 24 ATP + 24 D-Alanine + Isoheptadecanoyllipoteichoic acid (n=24), linked, unsubstituted → 24 PPi + 24 AMP + Isoheptadecanoyllipoteichoic acid (n=24), linked, D-alanine substituted | cytosol_0 | - | unknown gene | -
isoheptadecanoyl-lipoteichoic acid synthesis (n=24), linked, glucose substituted | 24 UDP-glucose + Isoheptadecanoyllipoteichoic acid (n=24), linked, unsubstituted → 24 UDP + Isoheptadecanoyllipoteichoic acid (n=24), linked, glucose substituted | cytosol_0 | 2.4.1.52 | unknown gene | -
isoheptadecanoyl-lipoteichoic acid synthesis (n=24), linked, N-acetylglucosamine substituted | 24 UDP-N-acetylglucosamine + Isoheptadecanoyllipoteichoic acid (n=24), linked, unsubstituted → 24 UDP + Isoheptadecanoyllipoteichoic acid (n=24), linked, N-acetyl-D-glucosamine | cytosol_0 | 2.7.8.- | unknown gene | -
isoheptadecanoyl-glycerol-3-phosphate O-acyltransferase | Glycerol-3-phosphate + fa11coa → CoA + 1-isoheptadecanoyl-sn-glycerol 3-phosphate | cytosol_0 | 2.3.1.15 | (kb|g.1980.peg.1935) and (kb|g.1980.peg.1115) | -
9-methyl-decanoyl-ACP:malonyl-[acyl-carrier-protein] C-acyltransferase (decarboxylating) | H+ + Malonyl-acyl-carrierprotein- + 9-methyl-decanoyl-ACP → CO2 + ACP + 11-methyl-3-oxo-dodecanoyl-ACP | cytosol_0 | 2.3.1.0 | unknown gene | -
11-methyl-3-oxo-dodecanoyl-ACP:NADP+ oxidoreductase | NADPH + H+ + 11-methyl-3-oxo-dodecanoyl-ACP ⇌ NADP + 11-methyl-3-hydroxy-dodecanoyl-ACP | cytosol_0 | 1.1.1.0 | (kb|g.1980.peg.799) or (kb|g.1980.peg.963) or (kb|g.1980.peg.458) | -
11-methyl-3-hydroxy-dodecanoyl-ACP hydro-lyase | 11-methyl-3-hydroxy-dodecanoyl-ACP → H2O + 11-methyl-trans-dodec-2-enoyl-ACP | cytosol_0 | 4.2.1.0 | unknown gene | -
11-methyl-trans-dodec-2-enoyl-ACP:NADP+ oxidoreductase (A-specific) | NADPH + H+ + 11-methyl-trans-dodec-2-enoyl-ACP → NADP + 11-methyl-dodecanoyl-ACP | cytosol_0 | 1.3.1.0 | unknown gene | -
11-methyl-dodecanoyl-ACP:malonyl-[acyl-carrier-protein] C-acyltransferase (decarboxylating) | H+ + Malonyl-acyl-carrierprotein- + 11-methyl-dodecanoyl-ACP → CO2 + ACP + 13-methyl-3-oxo-tetra-decanoyl-ACP | cytosol_0 | 2.3.1.0 | unknown gene | -
13-methyl-3-oxo-tetra-decanoyl-ACP:NADP+ oxidoreductase | NADPH + H+ + 13-methyl-3-oxo-tetra-decanoyl-ACP ⇌ NADP + 13-methyl-3-hydroxy-tetra-decanoyl-ACP | cytosol_0 | 1.1.1.0 | (kb|g.1980.peg.799) or (kb|g.1980.peg.963) or (kb|g.1980.peg.458) | -
13-methyl-3-hydroxy-tetra-decanoyl-ACP hydro-lyase | 13-methyl-3-hydroxy-tetra-decanoyl-ACP → H2O + 13-methyl-trans-tetra-dec-2-enoyl-ACP | cytosol_0 | 4.2.1.0 | unknown gene | -
13-methyl-trans-tetra-dec-2-enoyl-ACP:NADP+ oxidoreductase (A-specific) | NADPH + H+ + 13-methyl-trans-tetra-dec-2-enoyl-ACP → NADP + 13-methyl-tetra-decanoyl-ACP | cytosol_0 | 1.3.1.0 | unknown gene | -
5-methyl-hexanoyl-ACP:malonyl-[acyl-carrier-protein] C-acyltransferase (decarboxylating) | H+ + Malonyl-acyl-carrierprotein- + 5-methyl-hexanoyl-ACP → CO2 + ACP + 7-methyl-3-oxo-octanoyl-ACP | cytosol_0 | 2.3.1.0 | unknown gene | -
7-methyl-3-oxo-octanoyl-ACP:NADP+ oxidoreductase | NADPH + H+ + 7-methyl-3-oxo-octanoyl-ACP ⇌ NADP + 7-methyl-3-hydroxy-octanoyl-ACP | cytosol_0 | 1.1.1.0 | (kb|g.1980.peg.799) or (kb|g.1980.peg.963) or (kb|g.1980.peg.458) | -
7-methyl-3-hydroxy-octanoyl-ACP hydro-lyase | 7-methyl-3-hydroxy-octanoyl-ACP → H2O + 7-methyl-trans-oct-2-enoyl-ACP | cytosol_0 | 4.2.1.0 | unknown gene | -
7-methyl-trans-oct-2-enoyl-ACP:NADP+ oxidoreductase (A-specific) | NADPH + H+ + 7-methyl-trans-oct-2-enoyl-ACP → NADP + 7-methyl-octanoyl-ACP | cytosol_0 | 1.3.1.0 | unknown gene | -
7-methyl-octanoyl-ACP:malonyl-[acyl-carrier-protein] C-acyltransferase (decarboxylating) | H+ + Malonyl-acyl-carrierprotein- + 7-methyl-octanoyl-ACP → CO2 + ACP + 9-methyl-3-oxo-decanoyl-ACP | cytosol_0 | 2.3.1.0 | unknown gene | -
9-methyl-3-oxo-decanoyl-ACP:NADP+ oxidoreductase | NADPH + H+ + 9-methyl-3-oxo-decanoyl-ACP ⇌ NADP + 9-methyl-3-hydroxy-decanoyl-ACP | cytosol_0 | 1.1.1.0 | (kb|g.1980.peg.799) or (kb|g.1980.peg.963) or (kb|g.1980.peg.458) | -
9-methyl-3-hydroxy-decanoyl-ACP hydro-lyase | 9-methyl-3-hydroxy-decanoyl-ACP → H2O + 9-methyl-trans-dec-2-enoyl-ACP | cytosol_0 | 4.2.1.0 | unknown gene | -
9-methyl-trans-dec-2-enoyl-ACP:NAD+ oxidoreductase (A-specific) | NADH + H+ + 9-methyl-trans-dec-2-enoyl-ACP → NAD + 9-methyl-decanoyl-ACP | cytosol_0 | 1.3.1.0 | unknown gene | -
5-methyl-3-oxo-hexanoyl-ACP:NADP+ oxidoreductase | NADPH + H+ + 5-methyl-3-oxo-hexanoyl-ACP ⇌ NADP + 5-methyl-3-hydroxy-hexanoyl-ACP | cytosol_0 | 1.1.1.0 | (kb|g.1980.peg.799) or (kb|g.1980.peg.963) or (kb|g.1980.peg.458) | -
5-methyl-3-hydroxy-hexanoyl-ACP hydro-lyase | 5-methyl-3-hydroxy-hexanoyl-ACP → H2O + 5-methyl-trans-hex-2-enoyl-ACP | cytosol_0 | 4.2.1.0 | unknown gene | -
5-methyl-trans-hex-2-enoyl-ACP:NADP+ oxidoreductase (A-specific) | NADPH + H+ + 5-methyl-trans-hex-2-enoyl-ACP → NADP + 5-methyl-hexanoyl-ACP | cytosol_0 | 1.3.1.0 | unknown gene | -
Lysophospholipase L1 (2-acylglycerophosphotidate, n-C18:0) (periplasm) | H2O + 1-octadecanoyl-sn-glycerol 3-phosphate ⇌ H+ + Glycerol-3-phosphate + ocdca | cytosol_0 | 3.1.1.5 | kb|g.1980.peg.957 | -
Phosphatidylglycerol synthase (n-C16:0) | Glycerol-3-phosphate + CDP-1,2-dihexadecanoylglycerol ⇌ CMP + Phosphatidylglycerophosphate dihexadecanoyl | cytosol_0 | 2.7.8.5 | kb|g.1980.peg.506 | -
anteisopentadecanoyl-glycerol-3-phosphate O-acyltransferase | Glycerol-3-phosphate + fa4coa → CoA + 1-anteisopentadecanoyl-sn-glycerol 3-phosphate | cytosol_0 | 2.3.1.15 | (kb|g.1980.peg.1935) and (kb|g.1980.peg.1115) | -
anteisopentadecanoyl-1-acylglycerol-3-phosphate O-acyltransferase | fa4coa + 1-anteisopentadecanoyl-sn-glycerol 3-phosphate → CoA + 1,2-dianteisopentadecanoyl-sn-glycerol 3-phosphate | cytosol_0 | 2.3.1.51 | kb|g.1980.peg.1233 | -
anteisopentadecanoyl-phosphatidate cytidylyltransferase | CTP + 1,2-dianteisopentadecanoyl-sn-glycerol 3-phosphate ⇌ PPi + CDP-1,2-dianteisopentadecanoylglycerol | cytosol_0 | 2.7.7.41 | kb|g.1980.peg.839 | -
anteisopentadecanoyl-CDPdiacylglycerol:sn-glycerol-3-phosphate 3-phosphatidyltransferase | Glycerol-3-phosphate + CDP-1,2-dianteisopentadecanoylglycerol ⇌ CMP + Dianteisopentadecanoylphosphatidylglycerophosphate | cytosol_0 | 2.7.8.5 | kb|g.1980.peg.506 | -
Phosphatidylglycerol synthase (n-C18:1) | Glycerol-3-phosphate + CDP-1,2-dioctadec-11-enoylglycerol ⇌ CMP + Phosphatidylglycerophosphate dioctadec-11-enoyl | cytosol_0 | 2.7.8.5 | kb|g.1980.peg.506 | -
Lysophospholipase L2 (2-acylglycerophosphotidate, n-C12:0) | H2O + 2-dodecanoyl-sn-glycerol 3-phosphate ⇌ H+ + Glycerol-3-phosphate + ddca | cytosol_0 | 3.1.1.5 | kb|g.1980.peg.957 | -
Lysophospholipase L1 (2-acylglycerophosphotidate, n-C16:0) (periplasm) | H2O + 1-hexadecanoyl-sn-glycerol 3-phosphate ⇌ H+ + Glycerol-3-phosphate + Palmitate | cytosol_0 | 3.1.1.5 | kb|g.1980.peg.957 | -
Lysophospholipase L2 (2-acylglycerophosphotidate, n-C16:1) | H2O + 2-hexadec-9-enoyl-sn-glycerol 3-phosphate ⇌ H+ + Glycerol-3-phosphate + hexadecenoate | cytosol_0 | 3.1.1.5 | kb|g.1980.peg.957 | -
Lysophospholipase L1 (2-acylglycerophosphotidate, n-C18:1) (periplasm) | H2O + 1-octadec-11-enoyl-sn-glycerol 3-phosphate ⇌ H+ + Glycerol-3-phosphate + octadecenoate | cytosol_0 | 3.1.1.5 | kb|g.1980.peg.957 | -
Phosphatidylglycerol synthase (n-C14:1) | Glycerol-3-phosphate + CDP-1,2-ditetradec-7-enoylglycerol ⇌ CMP + Phosphatidylglycerophosphate ditetradec-7-enoyl | cytosol_0 | 2.7.8.5 | kb|g.1980.peg.506 | -
glycerol-3-phosphate acyltransferase (C18:1) | Glycerol-3-phosphate + Octadecenoyl-ACP → ACP + 1-octadec-11-enoyl-sn-glycerol 3-phosphate | cytosol_0 | 2.3.1.15 | (kb|g.1980.peg.1935) and (kb|g.1980.peg.1115) | -
1-octadec-7-enoyl-sn-glycerol 3-phosphate O-acyltransferase (n-C18:1) | Octadecenoyl-ACP + 1-octadec-11-enoyl-sn-glycerol 3-phosphate → ACP + 1,2-dioctadec-11-enoyl-sn-glycerol 3-phosphate | cytosol_0 | 2.3.1.51 | kb|g.1980.peg.1233 | -
CDP-diacylglycerol synthetase (n-C18:1) | CTP + 1,2-dioctadec-11-enoyl-sn-glycerol 3-phosphate ⇌ PPi + CDP-1,2-dioctadec-11-enoylglycerol | cytosol_0 | 2.7.7.41 | kb|g.1980.peg.839 | -
Phosphatidylglycerol synthase (n-C18:0) | Glycerol-3-phosphate + CDP-1,2-dioctadecanoylglycerol ⇌ CMP + Phosphatidylglycerophosphate dioctadecanoyl | cytosol_0 | 2.7.8.5 | kb|g.1980.peg.506 | -
glycerol-3-phosphate acyltransferase (C14:0) | Glycerol-3-phosphate + Myristoyl-ACP → ACP + 1-tetradecanoyl-sn-glycerol 3-phosphate | cytosol_0 | 2.3.1.15 | (kb|g.1980.peg.1935) and (kb|g.1980.peg.1115) | -
1-tetradecanoyl-sn-glycerol 3-phosphate O-acyltransferase (n-C14:0) | Myristoyl-ACP + 1-tetradecanoyl-sn-glycerol 3-phosphate → ACP + 1,2-ditetradecanoyl-sn-glycerol 3-phosphate | cytosol_0 | 2.3.1.51 | kb|g.1980.peg.1233 | -
Lysophospholipase L2 (2-acylglycerophosphotidate, n-C14:0) | H2O + 2-tetradecanoyl-sn-glycerol 3-phosphate ⇌ H+ + Glycerol-3-phosphate + Myristic acid | cytosol_0 | 3.1.1.5 | kb|g.1980.peg.957 | -